One subsystem of Rhodosporidium toruloides-GEM_v1.3.0 (SysBioChalmers/MESBcourse), a genome-scale metabolic model of Rhodotorula toruloides NP11: 17 reactions and 8 genes.
The model file names no subsystems; reactions are grouped by the subsystem or pathway that their identifiers have in BiGG, VMH, KEGG or MetaCyc, so a group may be only a fragment of its pathway.

1. 2-aceto-2-hydroxybutanoate synthase, EC 2.2.1.6
   2-oxobutanoate + H+ + pyruvate → (S)-2-acetyl-2-hydroxybutanoate + carbon dioxide  (mitochondrion)
   Genes: RHTO_03988 and RHTO_03298
   Rhea 27654; KEGG R08648; MetaNetX MNXR95260
   Note: Included by getModelFromHomology

2. 2-aceto-2-hydroxybutanoate synthase, EC 2.2.1.6
   2-oxobutanoate + H+ + pyruvate → (S)-2-acetyl-2-hydroxybutanoate + carbon dioxide  (mitochondrion)
   Genes: RHTO_03298
   Rhea 27654; KEGG R08648; MetaNetX MNXR95260
   Note: Included by getModelFromHomology

3. acetolactate synthase, EC 2.2.1.6
   H+ + 2 pyruvate → 2-acetyllactic acid + carbon dioxide  (mitochondrion)
   Genes: RHTO_03988 and RHTO_03298
   Rhea 20501; KEGG R00006; MetaNetX MNXR106335
   Note: Included by getModelFromHomology

4. acetolactate synthase, EC 2.2.1.6
   H+ + 2 pyruvate → 2-acetyllactic acid + carbon dioxide  (mitochondrion)
   Genes: RHTO_03298
   Rhea 20501; KEGG R00006; MetaNetX MNXR106335
   Note: Included by getModelFromHomology

5. acetyl-CoA C-acetyltransferase, EC 2.3.1.9
   2 acetyl-CoA → acetoacetyl-CoA + coenzyme A  (cytoplasm)
   Genes: RHTO_02048
   Rhea 21036; KEGG R00238; MetaNetX MNXR95194
   Note: Included by getModelFromHomology

6. hydroxymethylglutaryl CoA synthase, EC 2.3.3.10
   acetoacetyl-CoA + acetyl-CoA + H2O → 3-hydroxy-3-methylglutaryl-CoA + coenzyme A + H+  (cytoplasm)
   Genes: RHTO_02305
   Rhea 10188; KEGG R01978; MetaNetX MNXR100660;MNXR107257
   Note: Included by getModelFromHomology

7. acetyl-CoA C-acetyltransferase, EC 2.3.1.9
   2 acetyl-CoA → acetoacetyl-CoA + coenzyme A  (mitochondrion)
   Genes: RHTO_02048
   Rhea 21036; KEGG R00238; MetaNetX MNXR95194
   Note: Included by getModelFromHomology

8. hydroxymethylglutaryl CoA synthase, EC 2.3.3.10
   acetoacetyl-CoA + acetyl-CoA + H2O → 3-hydroxy-3-methylglutaryl-CoA + coenzyme A + H+  (mitochondrion)
   Genes: RHTO_02305
   Rhea 10188; KEGG R01978; MetaNetX MNXR100660;MNXR107257
   Note: Included by getModelFromHomology

9. (R,R)-butanediol dehydrogenase, EC 1.1.1.4
   (R,R)-2,3-butanediol + NAD → (R)-acetoin + H+ + NADH  (cytoplasm)
   Genes: RHTO_04102
   Rhea 24340; KEGG R02946; MetaNetX MNXR107844;MNXR134334
   Note: Included by getModelFromHomology

10. (R,R)-butanediol dehydrogenase (reversible), EC 1.1.1.4
   (R)-acetoin + H+ + NADH → (R,R)-2,3-butanediol + NAD  (cytoplasm)
   Genes: RHTO_04102
   Rhea 24340; KEGG R02946; MetaNetX MNXR107844;MNXR134334
   Note: Included by getModelFromHomology

11. (R)-Acetoin:NAD+ oxidoreductase, EC 1.1.1.303
   (R)-acetoin + NAD → H+ + NADH + diacetyl  (cytoplasm)
   Genes: RHTO_04102
   Rhea 22900; KEGG R02855;R02343; MetaNetX MNXR95419;MNXR107452
   Note: Included by getModelFromHomology

12. (R)-Acetoin:NAD+ oxidoreductase (reversible), EC 1.1.1.303
   H+ + NADH + diacetyl → (R)-acetoin + NAD  (cytoplasm)
   Genes: RHTO_04102
   Rhea 22900; KEGG R02855;R02343; MetaNetX MNXR95419;MNXR107452
   Note: Included by getModelFromHomology

13. 4-aminobutyrate transaminase, EC 2.6.1.19
   2-oxoglutarate + gamma-aminobutyrate → L-glutamate + succinic semialdehyde  (cytoplasm)
   Genes: RHTO_00202
   Rhea 23352; KEGG R01648; MetaNetX MNXR95186
   Note: Included by getModelFromHomology

14. glutamate decarboxylase, EC 4.1.1.15
   H+ + L-glutamate → carbon dioxide + gamma-aminobutyrate  (cytoplasm)
   Genes: RHTO_01440
   Rhea 17785; KEGG R00261; MetaNetX MNXR95942
   Note: Included by getModelFromHomology

15. succinate-semialdehyde dehydrogenase (NADP), EC 1.2.1.16
   H2O + NADP(+) + succinic semialdehyde → 2 H+ + NADPH + succinate  (cytoplasm)
   Genes: RHTO_02062
   Rhea 13213; KEGG R00714; MetaNetX MNXR104541
   Note: Included by getModelFromHomology

16. Probable diacetyl reductase [(R)-acetoin forming] 2 (EC 1.1.1.303)
   NAD [nucleus] + (R)-acetoin [nucleus] → H+ [cytoplasm] + diacetyl [nucleus] + NADH [nucleus]
   Genes: RHTO_04102
   Rhea 22900; KEGG R02855;R02343; MetaNetX MNXR95419;MNXR107452
   Note: Included by getModelFromHomology

17. Probable diacetyl reductase [(R)-acetoin forming] 2 (EC 1.1.1.303) (reversible)
   H+ [cytoplasm] + diacetyl [nucleus] + NADH [nucleus] → NAD [nucleus] + (R)-acetoin [nucleus]
   Genes: RHTO_04102
   Rhea 22900; KEGG R02855;R02343; MetaNetX MNXR95419;MNXR107452
   Note: Included by getModelFromHomology

Genes: RHTO_04102, RHTO_03988, RHTO_03298, RHTO_00202, RHTO_02048, RHTO_01440, RHTO_02305, RHTO_02062

Subsystem: Butanoate metabolism